One subsystem of S. cerevisiae genome-scale model (karinsasaki/metabolic-networks-modelling), a genome-scale metabolic model of Saccharomyces cerevisiae S288C: 18 reactions and 9 genes.

- 3 malonyl-CoA_C24H38N7O19P3S => pimeloyl-CoA_C28H46N7O19P3S + 2 CO2_CO2 + 2 coenzyme A_C21H36N7O16P3S in the cytosol. Hypothetical enzyme, no gene assigned.
- pimeloyl-CoA_C28H46N7O19P3S + L-alanine_C3H7NO2 <=> 8-amino-7-oxononanoate_C9H17NO3 + CO2_CO2 + coenzyme A_C21H36N7O16P3S in the cytosol. 8-amino-7-oxononanoate synthase (EC 2.3.1.47), no gene assigned.
- 8-amino-7-oxononanoate_C9H17NO3 + S-adenosyl-L-methionine_C15H22N6O5S <=> 7,8-diaminononanoate_C9H20N2O2 + S-adenosyl-4-methylthio-2-oxobutanoate_C15H19N5O6S in the cytosol. Adenosylmethionine-8-amino-7-oxononanoate aminotransferase (EC 2.6.1.62), encoded by BIO3.
- 7,8-diaminononanoate_C9H20N2O2 + ATP_C10H16N5O13P3 + CO2_CO2 <=> ADP_C10H15N5O10P2 + dethiobiotin_C10H18N2O3 + phosphate_H3O4P in the cytosol. Dethiobiotin synthetase (EC 6.3.3.3), encoded by BIO4.
- ATP_C10H16N5O13P3 + dethiobiotin_C10H18N2O3 + H2S_H2S + 2 NAD(+)_C21H27N7O14P2 <=> AMP_C10H14N5O7P + biotin_C10H16N2O3S + 2 NADH_C21H29N7O14P2 + diphosphate_H4O7P2 in the cytosol. Biotin synthase (EC 2.8.1.6), encoded by BIO2.
- coenzyme A_C21H36N7O16P3S => acyl-carrier protein_HSR + adenosine 3',5'-bisphosphate_C10H15N5O10P2 in the cytosol. Mitochondrial holo-[acyl-carrier-protein] synthase (EC 2.7.8.7), encoded by PPT2.
- 3-methyl-2-oxobutanoate_C5H8O3 + 5,10-methylenetetrahydrofolate_C20H23N7O6 => 2-dehydropantoate_C6H10O4 + tetrahydrofolate_C19H23N7O6 in the cytosol. 3-methyl-2-oxobutanoate hydroxymethyltransferase (EC 2.1.2.11), encoded by ECM31.
- 2-dehydropantoate_C6H10O4 + NADPH_C21H30N7O17P3 => (R)-pantoate_C6H12O4 + NADP(+)_C21H28N7O17P3 in the cytosol. 2-dehydropantoate 2-reductase (EC 1.1.1.169), encoded by PAN5.
- (R)-pantoate_C6H12O4 + ATP_C10H16N5O13P3 + beta-alanine_C3H7NO2 => (R)-pantothenate_C9H17NO5 + AMP_C10H14N5O7P + diphosphate_H4O7P2 in the cytosol. Pantoate--beta-alanine ligase (EC 6.3.2.1), encoded by PAN6.
- (R)-pantothenate_C9H17NO5 + ATP_C10H16N5O13P3 => ADP_C10H15N5O10P2 + (R)-4'-phosphopantothenate_C9H18NO8P in the cytosol. Pantothenate kinase (EC 2.7.1.33), encoded by CAB1.
- CTP_C9H16N3O14P3 + (R)-4'-phosphopantothenate_C9H18NO8P + L-cysteine_C3H7NO2S => N-((R)-4'-phosphopantothenoyl)-L-cysteine_C12H23N2O8PS + CMP_C9H14N3O8P + diphosphate_H4O7P2 in the cytosol. Phosphopantothenate-cysteine ligase (EC 6.3.2.5), no gene assigned.
- N-((R)-4'-phosphopantothenoyl)-L-cysteine_C12H23N2O8PS => CO2_CO2 + pantetheine 4'-phosphate_C11H23N2O7PS in the cytosol. Phosphopantothenate-cysteine decarboxylase (EC 4.1.1.36), no gene assigned.
- ATP_C10H16N5O13P3 + pantetheine 4'-phosphate_C11H23N2O7PS => dephospho-CoA_C21H35N7O13P2S + diphosphate_H4O7P2 in the cytosol. Phospho-pantethiene adenylyltransferase (EC 2.7.7.3), no gene assigned.
- ATP_C10H16N5O13P3 + dephospho-CoA_C21H35N7O13P2S => ADP_C10H15N5O10P2 + coenzyme A_C21H36N7O16P3S in the cytosol. Dephosphocoa kinase (EC 2.7.1.24), no gene assigned.
- 2-dehydropantoate_C6H10O4 + NADPH_C21H30N7O17P3 => (R)-pantoate_C6H12O4 + NADP(+)_C21H28N7O17P3 in the mitochondria. Ketol-acid reductoisomerase, mitochondrial (EC 1.1.1.86), encoded by ILV5.
- ATP_C10H16N5O13P3 + pantetheine 4'-phosphate_C11H23N2O7PS => dephospho-CoA_C21H35N7O13P2S + diphosphate_H4O7P2 in the mitochondria. Phospho-pantethiene adenylyltransferase (EC 2.7.7.3), no gene assigned.
- ATP_C10H16N5O13P3 + dephospho-CoA_C21H35N7O13P2S => ADP_C10H15N5O10P2 + coenzyme A_C21H36N7O16P3S in the mitochondria. Dephosphocoa kinase (EC 2.7.1.24), no gene assigned.
- L-aspartate_C4H7NO4 => beta-alanine_C3H7NO2 + CO2_CO2 in the cytosol. Aspartate alpha-decarboxylase (EC 4.1.1.11), no gene assigned.

Subsystem: Pantothenate and CoA metabolism